Fatty acid synthesis in Escherichia coli KTE182
Subsystem of AGORA2 Escherichia coli KTE182, a genome-scale metabolic model of Escherichia coli KTE182, version 2.01. It holds 132 reactions and 12 genes.

1. 10-methyl-trans-undec-2-enoyl-ACPNAD+ oxidoreductase (A-specific), EC 1.3.1.9
   10-methyl-trans-undec-2-enoyl-ACP + proton + Nicotinamide adenine dinucleotide - reduced -> 10-methyl-undecanoyl-ACP + Nicotinamide adenine dinucleotide  (cytosol)
   Genes: A13A_RS13405

2. 10-methyl-undecanoyl-ACPmalonyl-[acyl-carrier-protein] C-acyltransferase (decarboxylating), EC 2.3.1.41
   10-methyl-undecanoyl-ACP + proton + Malonyl-[acyl-carrier protein] -> 12-methyl-3-oxo-tridecanoyl-ACP + acyl carrier protein + Carbon dioxide  (cytosol)
   Genes: A13A_RS14965 and A13A_RS14945

3. 12-methyl-3-oxo-tridecanoyl-ACPNADP+ oxidoreductase, EC 1.1.1.100
   12-methyl-3-oxo-tridecanoyl-ACP + proton + Nicotinamide adenine dinucleotide phosphate - reduced <-> 12-methyl-3-hydroxy-tridecanoyl-ACP + Nicotinamide adenine dinucleotide phosphate  (cytosol)
   Genes: A13A_RS14955 or A13A_RS17285

4. Fatty-acyl-ACP synthase (n-C14:0ACP), reversed
   acyl carrier protein + Carbon dioxide + Water + Myristoyl-ACP (n-C14:0ACP) + 2 Nicotinamide adenine dinucleotide phosphate -> Dodecanoyl-ACP (n-C12:0ACP) + 3 proton + Malonyl-[acyl-carrier protein] + 2 Nicotinamide adenine dinucleotide phosphate - reduced  (cytosol)

5. 3-oxoacyl-[acyl-carrier-protein] synthase (n-C14:0), EC 2.3.1.41
   Dodecanoyl-ACP (n-C12:0ACP) + proton + Malonyl-[acyl-carrier protein] -> 3-Oxotetradecanoyl-[acyl-carrier protein] + acyl carrier protein + Carbon dioxide  (cytosol)
   Genes: (A13A_RS14965 and A13A_RS14945) or A13A_RS07710

6. 3-oxoacyl-[acyl-carrier-protein] reductase (n-C14:0), EC 1.1.1.100
   3-Oxotetradecanoyl-[acyl-carrier protein] + proton + Nicotinamide adenine dinucleotide phosphate - reduced <-> (R)-3-Hydroxytetradecanoyl-[acyl-carrier protein] + Nicotinamide adenine dinucleotide phosphate  (cytosol)
   Genes: A13A_RS14955 or A13A_RS17285

7. 3-hydroxyacyl-[acyl-carrier-protein] dehydratase (n-C14:0), EC 4.2.1.59
   (R)-3-Hydroxytetradecanoyl-[acyl-carrier protein] -> Water + trans-Tetradec-2-enoyl-[acyl-carrier protein]  (cytosol)

8. enoyl-[acyl-carrier-protein] reductase (NADH) (n-C14:0), EC 1.3.1.9
   proton + Nicotinamide adenine dinucleotide - reduced + trans-Tetradec-2-enoyl-[acyl-carrier protein] -> Myristoyl-ACP (n-C14:0ACP) + Nicotinamide adenine dinucleotide  (cytosol)
   Genes: A13A_RS13405

9. 3-oxoacyl-[acyl-carrier-protein] synthase (n-C16:0), EC 2.3.1.41
   proton + Malonyl-[acyl-carrier protein] + Myristoyl-ACP (n-C14:0ACP) -> 3-Oxohexadecanoyl-[acyl-carrier protein] + acyl carrier protein + Carbon dioxide  (cytosol)
   Genes: (A13A_RS14965 and A13A_RS14945) or A13A_RS07710

10. 3-oxoacyl-[acyl-carrier-protein] reductase (n-C16:0), EC 1.1.1.100
   3-Oxohexadecanoyl-[acyl-carrier protein] + proton + Nicotinamide adenine dinucleotide phosphate - reduced <-> R-3-hydroxypalmitoyl-[acyl-carrier protein] + Nicotinamide adenine dinucleotide phosphate  (cytosol)
   Genes: A13A_RS14955 or A13A_RS17285

11. 3-hydroxyacyl-[acyl-carrier-protein] dehydratase (n-C16:0), EC 4.2.1.59
   R-3-hydroxypalmitoyl-[acyl-carrier protein] -> Water + trans-Hexadec-2-enoyl-[acyl-carrier protein]  (cytosol)

12. enoyl-[acyl-carrier-protein] reductase (NADH) (n-C16:0), EC 1.3.1.9
   proton + Nicotinamide adenine dinucleotide - reduced + trans-Hexadec-2-enoyl-[acyl-carrier protein] -> Nicotinamide adenine dinucleotide + Palmitoyl-ACP (n-C16:0ACP)  (cytosol)
   Genes: A13A_RS13405

13. 3-oxoacyl-[acyl-carrier-protein] synthase (n-C18:0), EC 2.3.1.41
   proton + Malonyl-[acyl-carrier protein] + Palmitoyl-ACP (n-C16:0ACP) -> 3-Oxooctadecanoyl-[acyl-carrier protein] + acyl carrier protein + Carbon dioxide  (cytosol)
   Genes: A13A_RS14945 and A13A_RS14965

14. 3-oxoacyl-[acyl-carrier-protein] reductase (n-C18:0), EC 1.1.1.100
   3-Oxooctadecanoyl-[acyl-carrier protein] + proton + Nicotinamide adenine dinucleotide phosphate - reduced <-> (R)-3-Hydroxyoctadecanoyl-[acyl-carrier protein] + Nicotinamide adenine dinucleotide phosphate  (cytosol)
   Genes: A13A_RS17285 or A13A_RS14955

15. 3-hydroxyacyl-[acyl-carrier-protein] dehydratase (n-C18:0), EC 4.2.1.59
   (R)-3-Hydroxyoctadecanoyl-[acyl-carrier protein] -> Water + trans-octadec-2-enoyl-[acyl-carrier protein]  (cytosol)

16. enoyl-[acyl-carrier-protein] reductase (NADH) (n-C18:0), EC 1.3.1.9
   proton + Nicotinamide adenine dinucleotide - reduced + trans-octadec-2-enoyl-[acyl-carrier protein] -> Nicotinamide adenine dinucleotide + Octadecanoyl-ACP (n-C18:0ACP)  (cytosol)
   Genes: A13A_RS13405

17. 3-oxoacyl-[acyl-carrier-protein] synthase (n-C10:0), EC 2.3.1.41
   proton + Malonyl-[acyl-carrier protein] + Octanoyl-ACP (n-C8:0ACP) -> 3-Oxodecanoyl-[acyl-carrier protein] + acyl carrier protein + Carbon dioxide  (cytosol)
   Genes: (A13A_RS14965 and A13A_RS14945) or A13A_RS07710

18. 3-oxoacyl-[acyl-carrier-protein] reductase (n-C10:0), EC 1.1.1.100
   3-Oxodecanoyl-[acyl-carrier protein] + proton + Nicotinamide adenine dinucleotide phosphate - reduced <-> (R)-3-Hydroxydecanoyl-[acyl-carrier protein] + Nicotinamide adenine dinucleotide phosphate  (cytosol)
   Genes: A13A_RS14955 or A13A_RS17285

19. 3-hydroxyacyl-[acyl-carrier-protein] dehydratase (n-C10:0), EC 4.2.1.59
   (R)-3-Hydroxydecanoyl-[acyl-carrier protein] -> Water + trans-Dec-2-enoyl-[acyl-carrier protein]  (cytosol)

20. enoyl-[acyl-carrier-protein] reductase (NADH) (n-C10:0), EC 1.3.1.9
   proton + Nicotinamide adenine dinucleotide - reduced + trans-Dec-2-enoyl-[acyl-carrier protein] -> Decanoyl-ACP (n-C10:0ACP) + Nicotinamide adenine dinucleotide  (cytosol)
   Genes: A13A_RS13405

21. 3-oxoacyl-[acyl-carrier-protein] synthase (n-C12:0), EC 2.3.1.41
   Decanoyl-ACP (n-C10:0ACP) + proton + Malonyl-[acyl-carrier protein] -> 3-Oxododecanoyl-[acyl-carrier protein] + acyl carrier protein + Carbon dioxide  (cytosol)
   Genes: (A13A_RS14965 and A13A_RS14945) or A13A_RS07710

22. 3-oxoacyl-[acyl-carrier-protein] reductase (n-C12:0), EC 1.1.1.100
   3-Oxododecanoyl-[acyl-carrier protein] + proton + Nicotinamide adenine dinucleotide phosphate - reduced <-> (R)-3-Hydroxydodecanoyl-[acyl-carrier protein] + Nicotinamide adenine dinucleotide phosphate  (cytosol)
   Genes: A13A_RS14955 or A13A_RS17285

23. 3-hydroxyacyl-[acyl-carrier-protein] dehydratase (n-C12:0), EC 4.2.1.59
   (R)-3-Hydroxydodecanoyl-[acyl-carrier protein] -> Water + trans-Dodec-2-enoyl-[acyl-carrier protein]  (cytosol)

24. enoyl-[acyl-carrier-protein] reductase (NADH) (n-C12:0), EC 1.3.1.9
   proton + Nicotinamide adenine dinucleotide - reduced + trans-Dodec-2-enoyl-[acyl-carrier protein] -> Dodecanoyl-ACP (n-C12:0ACP) + Nicotinamide adenine dinucleotide  (cytosol)
   Genes: A13A_RS13405

25. 10-methyl-dodecanoyl-ACPmalonyl-[acyl-carrier-protein] C-acyltransferase (decarboxylating), EC 2.3.1.41
   10-methyl-dodecanoyl-ACP + proton + Malonyl-[acyl-carrier protein] -> 12-methyl-3-oxo-tetra-decanoyl-ACP + acyl carrier protein + Carbon dioxide  (cytosol)
   Genes: A13A_RS14965 and A13A_RS14945

26. 12-methyl-3-oxo-tetra-decanoyl-ACPNADP+ oxidoreductase, EC 1.1.1.100
   12-methyl-3-oxo-tetra-decanoyl-ACP + proton + Nicotinamide adenine dinucleotide phosphate - reduced <-> 12-methyl-3-hydroxy-tetra-decanoyl-ACP + Nicotinamide adenine dinucleotide phosphate  (cytosol)
   Genes: A13A_RS17285 or A13A_RS14955

27. 12-methyl-3-hydroxy-tetra-decanoyl-ACP hydro-lyase, EC 4.2.1.59
   12-methyl-3-hydroxy-tetra-decanoyl-ACP -> 12-methyl-trans-tetra-dec-2-enoyl-ACP + Water  (cytosol)

28. 12-methyl-trans-tetra-dec-2-enoyl-ACPNAD+ oxidoreductase (A-specific), EC 1.3.1.9
   12-methyl-trans-tetra-dec-2-enoyl-ACP + proton + Nicotinamide adenine dinucleotide - reduced -> 12-methyl-tetra-decanoyl-ACP + Nicotinamide adenine dinucleotide  (cytosol)
   Genes: A13A_RS13405

29. 12-methyl-tetra-decanoyl-ACPmalonyl-[acyl-carrier-protein] C-acyltransferase (decarboxylating), EC 2.3.1.41
   12-methyl-tetra-decanoyl-ACP + proton + Malonyl-[acyl-carrier protein] -> 14-methyl-3-oxo-hexa-decanoyl-ACP + acyl carrier protein + Carbon dioxide  (cytosol)
   Genes: A13A_RS14945 and A13A_RS14965

30. 14-methyl-3-oxo-hexa-decanoyl-ACPNADP+ oxidoreductase, EC 1.1.1.100
   14-methyl-3-oxo-hexa-decanoyl-ACP + proton + Nicotinamide adenine dinucleotide phosphate - reduced <-> 14-methyl-3-hydroxy-hexa-decanoyl-ACP + Nicotinamide adenine dinucleotide phosphate  (cytosol)
   Genes: A13A_RS14955 or A13A_RS17285

31. 14-methyl-3-hydroxy-hexa-decanoyl-ACP hydro-lyase, EC 4.2.1.59
   14-methyl-3-hydroxy-hexa-decanoyl-ACP -> 14-methyl-trans-hexa-dec-2-enoyl-ACP + Water  (cytosol)

32. 14-methyl-trans-hexa-dec-2-enoyl-ACPNAD+ oxidoreductase (A-specific), EC 1.3.1.9
   14-methyl-trans-hexa-dec-2-enoyl-ACP + proton + Nicotinamide adenine dinucleotide - reduced -> 14-methyl-hexa-decanoyl-ACP + Nicotinamide adenine dinucleotide  (cytosol)
   Genes: A13A_RS13405

33. 11-methyl-dodecanoyl-ACPmalonyl-[acyl-carrier-protein] C-acyltransferase (decarboxylating), EC 2.3.1.41
   11-methyl-dodecanoyl-ACP + proton + Malonyl-[acyl-carrier protein] -> 13-methyl-3-oxo-tetra-decanoyl-ACP + acyl carrier protein + Carbon dioxide  (cytosol)
   Genes: A13A_RS14965 and A13A_RS14945

34. 13-methyl-3-oxo-tetra-decanoyl-ACPNADP+ oxidoreductase, EC 1.1.1.100
   13-methyl-3-oxo-tetra-decanoyl-ACP + proton + Nicotinamide adenine dinucleotide phosphate - reduced <-> 13-methyl-3-hydroxy-tetra-decanoyl-ACP + Nicotinamide adenine dinucleotide phosphate  (cytosol)
   Genes: A13A_RS14955 or A13A_RS17285

35. 13-methyl-3-hydroxy-tetra-decanoyl-ACP hydro-lyase, EC 4.2.1.59
   13-methyl-3-hydroxy-tetra-decanoyl-ACP -> 13-methyl-trans-tetra-dec-2-enoyl-ACP + Water  (cytosol)

36. 13-methyl-trans-tetra-dec-2-enoyl-ACPNAD+ oxidoreductase (A-specific), EC 1.3.1.9
   13-methyl-trans-tetra-dec-2-enoyl-ACP + proton + Nicotinamide adenine dinucleotide - reduced -> 13-methyl-tetra-decanoyl-ACP + Nicotinamide adenine dinucleotide  (cytosol)
   Genes: A13A_RS13405

37. 13-methyl-tetra-decanoyl-ACPmalonyl-[acyl-carrier-protein] C-acyltransferase (decarboxylating), EC 2.3.1.41
   13-methyl-tetra-decanoyl-ACP + proton + Malonyl-[acyl-carrier protein] -> 15-methyl-3-oxo-hexa-decanoyl-ACP + acyl carrier protein + Carbon dioxide  (cytosol)
   Genes: A13A_RS14945 and A13A_RS14965

38. 15-methyl-3-oxo-hexa-decanoyl-ACPNADP+ oxidoreductase, EC 1.1.1.100
   15-methyl-3-oxo-hexa-decanoyl-ACP + proton + Nicotinamide adenine dinucleotide phosphate - reduced <-> 15-methyl-3-hydroxy-hexa-decanoyl-ACP + Nicotinamide adenine dinucleotide phosphate  (cytosol)
   Genes: A13A_RS17285 or A13A_RS14955

39. 15-methyl-3-hydroxy-hexa-decanoyl-ACP hydro-lyase, EC 4.2.1.59
   15-methyl-3-hydroxy-hexa-decanoyl-ACP -> 15-methyl-trans-hexa-dec-2-enoyl-ACP + Water  (cytosol)

40. 15-methyl-trans-hexa-dec-2-enoyl-ACPNAD+ oxidoreductase (A-specific), EC 1.3.1.9
   15-methyl-trans-hexa-dec-2-enoyl-ACP + proton + Nicotinamide adenine dinucleotide - reduced -> 15-methyl-hexa-decanoyl-ACP + Nicotinamide adenine dinucleotide  (cytosol)
   Genes: A13A_RS13405

41. 12-methyl-tridecanoyl-ACPmalonyl-[acyl-carrier-protein] C-acyltransferase (decarboxylating), EC 2.3.1.41
   12-methyl-tridecanoyl-ACP + proton + Malonyl-[acyl-carrier protein] -> 14-methyl-3-oxo-pentadecanoyl-ACP + acyl carrier protein + Carbon dioxide  (cytosol)
   Genes: A13A_RS14945 and A13A_RS14965

42. 14-methyl-3-oxo-pentadecanoyl-ACPNADP+ oxidoreductase, EC 1.1.1.100
   14-methyl-3-oxo-pentadecanoyl-ACP + proton + Nicotinamide adenine dinucleotide phosphate - reduced <-> 14-methyl-3-hydroxy-pentadecanoyl-ACP + Nicotinamide adenine dinucleotide phosphate  (cytosol)
   Genes: A13A_RS14955 or A13A_RS17285

43. 2-methylpropionyl-ACPmalonyl-[acyl-carrier-protein] C-acyltransferase (decarboxylating), EC 2.3.1.41
   2-methylpropionyl-ACP,isobutyryl-ACP + proton + Malonyl-[acyl-carrier protein] -> 4-methyl-3-oxo-pentanoyl-ACP + acyl carrier protein + Carbon dioxide  (cytosol)
   Genes: A13A_RS14965 and A13A_RS14945

44. 4-methyl-3-oxo-pentanoyl-ACPNADP+ oxidoreductase, EC 1.1.1.100
   4-methyl-3-oxo-pentanoyl-ACP + proton + Nicotinamide adenine dinucleotide phosphate - reduced <-> 4-methyl-3-hydroxy-pentanoyl-ACP + Nicotinamide adenine dinucleotide phosphate  (cytosol)
   Genes: A13A_RS17285 or A13A_RS14955

45. 3-methylbutanoyl-ACPmalonyl-[acyl-carrier-protein] C-acyltransferase (decarboxylating), EC 2.3.1.41
   3-methylbutanoyl-ACP,isovaleryl-ACP + proton + Malonyl-[acyl-carrier protein] -> 5-methyl-3-oxo-hexanoyl-ACP + acyl carrier protein + Carbon dioxide  (cytosol)
   Genes: A13A_RS14945 and A13A_RS14965

46. 5-methyl-3-oxo-hexanoyl-ACPNADP+ oxidoreductase, EC 1.1.1.100
   5-methyl-3-oxo-hexanoyl-ACP + proton + Nicotinamide adenine dinucleotide phosphate - reduced <-> 5-methyl-3-hydroxy-hexanoyl-ACP + Nicotinamide adenine dinucleotide phosphate  (cytosol)
   Genes: A13A_RS17285 or A13A_RS14955

47. 5-methyl-3-hydroxy-hexanoyl-ACP hydro-lyase, EC 4.2.1.59
   5-methyl-3-hydroxy-hexanoyl-ACP -> 5-methyl-trans-hex-2-enoyl-ACP + Water  (cytosol)

48. 5-methyl-trans-hex-2-enoyl-ACPNAD+ oxidoreductase (A-specific), EC 1.3.1.9
   5-methyl-trans-hex-2-enoyl-ACP + proton + Nicotinamide adenine dinucleotide - reduced -> 5-methyl-hexanoyl-ACP + Nicotinamide adenine dinucleotide  (cytosol)
   Genes: A13A_RS13405

49. 5-methyl-hexanoyl-ACPmalonyl-[acyl-carrier-protein] C-acyltransferase (decarboxylating), EC 2.3.1.41
   5-methyl-hexanoyl-ACP + proton + Malonyl-[acyl-carrier protein] -> 7-methyl-3-oxo-octanoyl-ACP + acyl carrier protein + Carbon dioxide  (cytosol)
   Genes: A13A_RS14945 and A13A_RS14965

50. 7-methyl-3-oxo-octanoyl-ACPNADP+ oxidoreductase, EC 1.1.1.100
   7-methyl-3-oxo-octanoyl-ACP + proton + Nicotinamide adenine dinucleotide phosphate - reduced <-> 7-methyl-3-hydroxy-octanoyl-ACP + Nicotinamide adenine dinucleotide phosphate  (cytosol)
   Genes: A13A_RS17285 or A13A_RS14955

51. 7-methyl-3-hydroxy-octanoyl-ACP hydro-lyase, EC 4.2.1.59
   7-methyl-3-hydroxy-octanoyl-ACP -> 7-methyl-trans-oct-2-enoyl-ACP + Water  (cytosol)

52. 7-methyl-trans-oct-2-enoyl-ACPNAD+ oxidoreductase (A-specific), EC 1.3.1.9
   7-methyl-trans-oct-2-enoyl-ACP + proton + Nicotinamide adenine dinucleotide - reduced -> 7-methyl-octanoyl-ACP + Nicotinamide adenine dinucleotide  (cytosol)
   Genes: A13A_RS13405

53. 7-methyl-octanoyl-ACPmalonyl-[acyl-carrier-protein] C-acyltransferase (decarboxylating), EC 2.3.1.41
   7-methyl-octanoyl-ACP + proton + Malonyl-[acyl-carrier protein] -> 9-methyl-3-oxo-decanoyl-ACP + acyl carrier protein + Carbon dioxide  (cytosol)
   Genes: A13A_RS14965 and A13A_RS14945

54. 9-methyl-3-oxo-decanoyl-ACPNADP+ oxidoreductase, EC 1.1.1.100
   9-methyl-3-oxo-decanoyl-ACP + proton + Nicotinamide adenine dinucleotide phosphate - reduced <-> 9-methyl-3-hydroxy-decanoyl-ACP + Nicotinamide adenine dinucleotide phosphate  (cytosol)
   Genes: A13A_RS14955 or A13A_RS17285

55. 9-methyl-3-hydroxy-decanoyl-ACP hydro-lyase, EC 4.2.1.59
   9-methyl-3-hydroxy-decanoyl-ACP -> 9-methyl-trans-dec-2-enoyl-ACP + Water  (cytosol)

56. 9-methyl-trans-dec-2-enoyl-ACPNAD+ oxidoreductase (A-specific), EC 1.3.1.9
   9-methyl-trans-dec-2-enoyl-ACP + proton + Nicotinamide adenine dinucleotide - reduced -> 9-methyl-decanoyl-ACP + Nicotinamide adenine dinucleotide  (cytosol)
   Genes: A13A_RS13405

57. 9-methyl-decanoyl-ACPmalonyl-[acyl-carrier-protein] C-acyltransferase (decarboxylating), EC 2.3.1.41
   9-methyl-decanoyl-ACP + proton + Malonyl-[acyl-carrier protein] -> 11-methyl-3-oxo-dodecanoyl-ACP + acyl carrier protein + Carbon dioxide  (cytosol)
   Genes: A13A_RS14965 and A13A_RS14945

58. 11-methyl-3-oxo-dodecanoyl-ACPNADP+ oxidoreductase, EC 1.1.1.100
   11-methyl-3-oxo-dodecanoyl-ACP + proton + Nicotinamide adenine dinucleotide phosphate - reduced <-> 11-methyl-3-hydroxy-dodecanoyl-ACP + Nicotinamide adenine dinucleotide phosphate  (cytosol)
   Genes: A13A_RS14955 or A13A_RS17285

59. 11-methyl-3-hydroxy-dodecanoyl-ACP hydro-lyase, EC 4.2.1.59
   11-methyl-3-hydroxy-dodecanoyl-ACP -> 11-methyl-trans-dodec-2-enoyl-ACP + Water  (cytosol)

60. 11-methyl-trans-dodec-2-enoyl-ACPNAD+ oxidoreductase (A-specific), EC 1.3.1.9
   11-methyl-trans-dodec-2-enoyl-ACP + proton + Nicotinamide adenine dinucleotide - reduced -> 11-methyl-dodecanoyl-ACP + Nicotinamide adenine dinucleotide  (cytosol)
   Genes: A13A_RS13405

61. 4-methyl-3-oxo-hexanoyl-ACPmalonyl-[acyl-carrier-protein] C-acyltransferase (decarboxylating), EC 2.3.1.41
   2-methylbutanoyl-ACP,2-methylbutyryl-ACP + proton + Malonyl-[acyl-carrier protein] -> 4-methyl-3-oxo-hexanoyl-ACP + acyl carrier protein + Carbon dioxide  (cytosol)
   Genes: A13A_RS14965 and A13A_RS14945

62. 4-methyl-3-oxo-hexanoyl-ACPNADP+ oxidoreductase, EC 1.1.1.100
   4-methyl-3-oxo-hexanoyl-ACP + proton + Nicotinamide adenine dinucleotide phosphate - reduced <-> 4-methyl-3-hydroxy-hexanoyl-ACP + Nicotinamide adenine dinucleotide phosphate  (cytosol)
   Genes: A13A_RS17285 or A13A_RS14955

63. 4-methyl-3-hydroxy-hexanoyl-ACP hydro-lyase, EC 4.2.1.59
   4-methyl-3-hydroxy-hexanoyl-ACP -> 4-methyl-trans-hex-2-enoyl-ACP + Water  (cytosol)

64. 4-methyl-trans-hex-2-enoyl-ACPNAD+ oxidoreductase (A-specific), EC 1.3.1.9
   4-methyl-trans-hex-2-enoyl-ACP + proton + Nicotinamide adenine dinucleotide - reduced -> 4-methyl-hexanoyl-ACP + Nicotinamide adenine dinucleotide  (cytosol)
   Genes: A13A_RS13405

65. 4-methyl-hexanoyl-ACPmalonyl-[acyl-carrier-protein] C-acyltransferase (decarboxylating), EC 2.3.1.41
   4-methyl-hexanoyl-ACP + proton + Malonyl-[acyl-carrier protein] -> 6-methyl-3-oxo-octanoyl-ACP + acyl carrier protein + Carbon dioxide  (cytosol)
   Genes: A13A_RS14945 and A13A_RS14965

66. 6-methyl-3-oxo-octanoyl-ACPNADP+ oxidoreductase, EC 1.1.1.100
   6-methyl-3-oxo-octanoyl-ACP + proton + Nicotinamide adenine dinucleotide phosphate - reduced <-> 6-methyl-3-hydroxy-octanoyl-ACP + Nicotinamide adenine dinucleotide phosphate  (cytosol)
   Genes: A13A_RS17285 or A13A_RS14955

67. 6-methyl-3-hydroxy-octanoyl-ACP hydro-lyase, EC 4.2.1.59
   6-methyl-3-hydroxy-octanoyl-ACP -> 6-methyl-trans-oct-2-enoyl-ACP + Water  (cytosol)

68. 6-methyl-trans-oct-2-enoyl-ACPNAD+ oxidoreductase (A-specific), EC 1.3.1.9
   6-methyl-trans-oct-2-enoyl-ACP + proton + Nicotinamide adenine dinucleotide - reduced -> 6-methyl-octanoyl-ACP + Nicotinamide adenine dinucleotide  (cytosol)
   Genes: A13A_RS13405

69. 6-methyl-octanoyl-ACPmalonyl-[acyl-carrier-protein] C-acyltransferase (decarboxylating), EC 2.3.1.41
   6-methyl-octanoyl-ACP + proton + Malonyl-[acyl-carrier protein] -> 8-methyl-3-oxo-decanoyl-ACP + acyl carrier protein + Carbon dioxide  (cytosol)
   Genes: A13A_RS14945 and A13A_RS14965

70. 8-methyl-3-oxo-decanoyl-ACPNADP+ oxidoreductase, EC 1.1.1.100
   8-methyl-3-oxo-decanoyl-ACP + proton + Nicotinamide adenine dinucleotide phosphate - reduced <-> 8-methyl-3-hydroxy-decanoyl-ACP + Nicotinamide adenine dinucleotide phosphate  (cytosol)
   Genes: A13A_RS14955 or A13A_RS17285

71. 8-methyl-3-hydroxy-decanoyl-ACP hydro-lyase, EC 4.2.1.59
   8-methyl-3-hydroxy-decanoyl-ACP -> 8-methyl-trans-dec-2-enoyl-ACP + Water  (cytosol)

72. 8-methyl-trans-dec-2-enoyl-ACPNAD+ oxidoreductase (A-specific), EC 1.3.1.9
   8-methyl-trans-dec-2-enoyl-ACP + proton + Nicotinamide adenine dinucleotide - reduced -> 8-methyl-decanoyl-ACP + Nicotinamide adenine dinucleotide  (cytosol)
   Genes: A13A_RS13405

73. 8-methyl-decanoyl-ACPmalonyl-[acyl-carrier-protein] C-acyltransferase (decarboxylating), EC 2.3.1.41
   8-methyl-decanoyl-ACP + proton + Malonyl-[acyl-carrier protein] -> 10-methyl-3-oxo-dodecanoyl-ACP + acyl carrier protein + Carbon dioxide  (cytosol)
   Genes: A13A_RS14945 and A13A_RS14965

74. 10-methyl-3-oxo-dodecanoyl-ACPNADP+ oxidoreductase, EC 1.1.1.100
   10-methyl-3-oxo-dodecanoyl-ACP + proton + Nicotinamide adenine dinucleotide phosphate - reduced <-> 10-methyl-3-hydroxy-dodecanoyl-ACP + Nicotinamide adenine dinucleotide phosphate  (cytosol)
   Genes: A13A_RS17285 or A13A_RS14955

75. 10-methyl-3-hydroxy-dodecanoyl-ACP hydro-lyase, EC 4.2.1.59
   10-methyl-3-hydroxy-dodecanoyl-ACP -> 10-methyl-trans-dodec-2-enoyl-ACP + Water  (cytosol)

76. 10-methyl-trans-dodec-2-enoyl-ACPNAD+ oxidoreductase (A-specific), EC 1.3.1.9
   10-methyl-trans-dodec-2-enoyl-ACP + proton + Nicotinamide adenine dinucleotide - reduced -> 10-methyl-dodecanoyl-ACP + Nicotinamide adenine dinucleotide  (cytosol)
   Genes: A13A_RS13405

77. 4-methyl-pentanoyl-ACPmalonyl-[acyl-carrier-protein] C-acyltransferase (decarboxylating), EC 2.3.1.41
   4-methyl-pentanoyl-ACP + proton + Malonyl-[acyl-carrier protein] -> 6-methyl-3-oxo-heptanoyl-ACP + acyl carrier protein + Carbon dioxide  (cytosol)
   Genes: A13A_RS14945 and A13A_RS14965

78. 6-methyl-3-oxo-heptanoyl-ACPNADP+ oxidoreductase, EC 1.1.1.100
   6-methyl-3-oxo-heptanoyl-ACP + proton + Nicotinamide adenine dinucleotide phosphate - reduced <-> 6-methyl-3-hydroxy-heptanoyl-ACP + Nicotinamide adenine dinucleotide phosphate  (cytosol)
   Genes: A13A_RS14955 or A13A_RS17285

79. 3-oxoacyl-[acyl-carrier-protein] synthase (n-C6:0), EC 2.3.1.41
   Butyryl-ACP (n-C4:0ACP) + proton + Malonyl-[acyl-carrier protein] -> 3-Oxohexanoyl-[acyl-carrier protein] + acyl carrier protein + Carbon dioxide  (cytosol)
   Genes: (A13A_RS14965 and A13A_RS14945) or A13A_RS07710

80. 3-oxoacyl-[acyl-carrier-protein] reductase (n-C6:0), EC 1.1.1.100
   3-Oxohexanoyl-[acyl-carrier protein] + proton + Nicotinamide adenine dinucleotide phosphate - reduced <-> (R)-3-Hydroxyhexanoyl-[acyl-carrier protein] + Nicotinamide adenine dinucleotide phosphate  (cytosol)
   Genes: A13A_RS14955 or A13A_RS17285

81. 3-hydroxyacyl-[acyl-carrier-protein] dehydratase (n-C6:0), EC 4.2.1.59
   (R)-3-Hydroxyhexanoyl-[acyl-carrier protein] -> Water + trans-Hex-2-enoyl-[acyl-carrier protein]  (cytosol)

82. enoyl-[acyl-carrier-protein] reductase (NADH) (n-C6:0), EC 1.3.1.9
   proton + Nicotinamide adenine dinucleotide - reduced + trans-Hex-2-enoyl-[acyl-carrier protein] -> Hexanoyl-ACP (n-C6:0ACP) + Nicotinamide adenine dinucleotide  (cytosol)
   Genes: A13A_RS13405

83. 3-oxoacyl-[acyl-carrier-protein] synthase (n-C8:0), EC 2.3.1.41
   proton + Hexanoyl-ACP (n-C6:0ACP) + Malonyl-[acyl-carrier protein] -> 3-Oxooctanoyl-[acyl-carrier protein] + acyl carrier protein + Carbon dioxide  (cytosol)
   Genes: (A13A_RS14945 and A13A_RS14965) or A13A_RS07710

84. 3-oxoacyl-[acyl-carrier-protein] reductase (n-C8:0), EC 1.1.1.100
   3-Oxooctanoyl-[acyl-carrier protein] + proton + Nicotinamide adenine dinucleotide phosphate - reduced <-> (R)-3-Hydroxyoctanoyl-[acyl-carrier protein] + Nicotinamide adenine dinucleotide phosphate  (cytosol)
   Genes: A13A_RS14955 or A13A_RS17285

85. 3-hydroxyacyl-[acyl-carrier-protein] dehydratase (n-C8:0), EC 4.2.1.59
   (R)-3-Hydroxyoctanoyl-[acyl-carrier protein] -> Water + trans-Oct-2-enoyl-[acyl-carrier protein]  (cytosol)

86. enoyl-[acyl-carrier-protein] reductase (NADH) (n-C8:0), EC 1.3.1.9
   proton + Nicotinamide adenine dinucleotide - reduced + trans-Oct-2-enoyl-[acyl-carrier protein] -> Nicotinamide adenine dinucleotide + Octanoyl-ACP (n-C8:0ACP)  (cytosol)
   Genes: A13A_RS13405

87. 6-methyl-heptanoyl-ACPmalonyl-[acyl-carrier-protein] C-acyltransferase (decarboxylating), EC 2.3.1.41
   6-methyl-heptanoyl-ACP + proton + Malonyl-[acyl-carrier protein] -> 8-methyl-3-oxo-nonanoyl-ACP + acyl carrier protein + Carbon dioxide  (cytosol)
   Genes: A13A_RS14965 and A13A_RS14945

88. 8-methyl-3-oxo-nonanoyl-ACPNADP+ oxidoreductase, EC 1.1.1.100
   8-methyl-3-oxo-nonanoyl-ACP + proton + Nicotinamide adenine dinucleotide phosphate - reduced <-> 8-methyl-3-hydroxy-nonanoyl-ACP + Nicotinamide adenine dinucleotide phosphate  (cytosol)
   Genes: A13A_RS17285 or A13A_RS14955

89. 8-methyl-nonanoyl-ACPmalonyl-[acyl-carrier-protein] C-acyltransferase (decarboxylating), EC 2.3.1.41
   8-methyl-nonanoyl-ACP + proton + Malonyl-[acyl-carrier protein] -> 10-methyl-3-oxo-undecanoyl-ACP + acyl carrier protein + Carbon dioxide  (cytosol)
   Genes: A13A_RS14965 and A13A_RS14945

90. 10-methyl-3-oxo-undecanoyl-ACPNADP+ oxidoreductase, EC 1.1.1.100
   10-methyl-3-oxo-undecanoyl-ACP + proton + Nicotinamide adenine dinucleotide phosphate - reduced <-> 10-methyl-3-hydroxy-undecanoyl-ACP + Nicotinamide adenine dinucleotide phosphate  (cytosol)
   Genes: A13A_RS14955 or A13A_RS17285

91. beta-ketoacyl-ACP synthase, EC 2.3.1.41
   Acetyl-ACP + proton + Malonyl-[acyl-carrier protein] -> acyl carrier protein + Acetoacetyl-ACP + Carbon dioxide  (cytosol)
   Genes: (A13A_RS14945 and A13A_RS14965) or A13A_RS07710

92. 3-oxoacyl-[acyl-carrier-protein] reductase (n-C4:0), EC 1.1.1.100
   Acetoacetyl-ACP + proton + Nicotinamide adenine dinucleotide phosphate - reduced <-> (3R)-3-Hydroxyacyl-[acyl-carrier protein] + Nicotinamide adenine dinucleotide phosphate  (cytosol)
   Genes: A13A_RS17285 or A13A_RS14955

93. 3-hydroxyacyl-[acyl-carrier-protein] dehydratase (n-C4:0), EC 4.2.1.59
   (3R)-3-Hydroxyacyl-[acyl-carrier protein] -> But-2-enoyl-[acyl-carrier protein] + Water  (cytosol)

94. enoyl-[acyl-carrier-protein] reductase (NADH) (n-C4:0), EC 1.3.1.9
   But-2-enoyl-[acyl-carrier protein] + proton + Nicotinamide adenine dinucleotide - reduced -> Butyryl-ACP (n-C4:0ACP) + Nicotinamide adenine dinucleotide  (cytosol)
   Genes: A13A_RS13405

95. 12-methyl-trans-tridec-2-enoyl-ACPNAD+ oxidoreductase (A-specific), EC 1.3.1.9
   12-methyl-trans-tridec-2-enoyl-ACP + proton + Nicotinamide adenine dinucleotide - reduced -> 12-methyl-tridecanoyl-ACP + Nicotinamide adenine dinucleotide  (cytosol)
   Genes: A13A_RS13405

96. 14-methyl-trans-pentadec-2-enoyl-ACPNAD+ oxidoreductase (A-specific), EC 1.3.1.9
   14-methyl-trans-pentadec-2-enoyl-ACP + proton + Nicotinamide adenine dinucleotide - reduced -> 14-methyl-pentadecanoyl-ACP + Nicotinamide adenine dinucleotide  (cytosol)
   Genes: A13A_RS13405

97. 4-methyl-trans-pent-2-enoyl-ACPNAD+ oxidoreductase (A-specific), EC 1.3.1.9
   4-methyl-trans-pent-2-enoyl-ACP + proton + Nicotinamide adenine dinucleotide - reduced -> 4-methyl-pentanoyl-ACP + Nicotinamide adenine dinucleotide  (cytosol)
   Genes: A13A_RS13405

98. 6-methyl-trans-hept-2-enoyl-ACPNAD+ oxidoreductase (A-specific), EC 1.3.1.9
   6-methyl-trans-hept-2-enoyl-ACP + proton + Nicotinamide adenine dinucleotide - reduced -> 6-methyl-heptanoyl-ACP + Nicotinamide adenine dinucleotide  (cytosol)
   Genes: A13A_RS13405

99. 8-methyl-trans-non-2-enoyl-ACPNAD+ oxidoreductase (A-specific), EC 1.3.1.9
   8-methyl-trans-non-2-enoyl-ACP + proton + Nicotinamide adenine dinucleotide - reduced -> 8-methyl-nonanoyl-ACP + Nicotinamide adenine dinucleotide  (cytosol)
   Genes: A13A_RS13405

100. 3-hydroxyacyl-CoA dehydratase (3-hydroxyisobutyryl-CoA), EC 4.2.1.17
   2-Methylprop-2-enoyl-CoA + Water -> (S)-3-Hydroxyisobutyryl-CoA  (cytosol)
   Genes: A13A_RS25235 or A13A_RS07625

101. 2-Methylprop-2-enoyl-CoA (2-Methylbut-2-enoyl-CoA), EC 4.2.1.17
   2-methylcrotonoyl-CoA(4-) + Water <-> (2S,3S)-3-hydroxy-2-methylbutanoyl-CoA(4-)  (cytosol)
   Genes: A13A_RS25235 or A13A_RS07625

102. 3-hydroxyacyl-CoA dehydrogenase (2-Methylacetoacetyl-CoA), EC 1.1.1.35
   (2S,3S)-3-hydroxy-2-methylbutanoyl-CoA(4-) + Nicotinamide adenine dinucleotide <-> 2-methylacetoacetyl-CoA(4-) + proton + Nicotinamide adenine dinucleotide - reduced  (cytosol)
   Genes: ((A13A_RS07625 or A13A_RS25235) and unknown gene) or (A13A_RS07625 or A13A_RS25235)

103. Fatty-Acid- Coenzyme A Ligase (Tetradecanoate), EC 6.2.1.3
   ATP + Coenzyme A + tetradecanoate (n-C14:0) -> AMP + Diphosphate + Tetradecanoyl-CoA (n-C14:0CoA)  (cytosol)
   Genes: WP_032139926.1 or A13A_RS11390

104. C160 Fatty Acid Activation, EC 6.2.1.3
   ATP + Coenzyme A + Hexadecanoate (n-C16:0) -> AMP + Palmitoyl-CoA (n-C16:0CoA) + Diphosphate  (cytosol)
   Genes: WP_032139926.1 or A13A_RS11390

105. Fatty-Acid- Coenzyme A Ligase (Hexadecenoate)
   ATP + Coenzyme A + Hexadecenoate (n-C16:1) <-> AMP + Hexadecenoyl-CoA (n-C16:1CoA) + Diphosphate  (cytosol)
   Genes: A13A_RS11390 or WP_032139926.1

106. C180 Fatty Acid Activation, EC 6.2.1.3
   ATP + Coenzyme A + octadecanoate (n-C18:0) -> AMP + Diphosphate + Stearoyl-CoA (n-C18:0CoA)  (cytosol)
   Genes: A13A_RS11390 or WP_032139926.1

107. C181 Fatty Acid Activation, EC 6.2.1.3
   ATP + Coenzyme A + octadecenoate (n-C18:1) -> AMP + Octadecenoyl-CoA (n-C18:1CoA) + Diphosphate  (cytosol)
   Genes: A13A_RS11390 or WP_032139926.1

108. fatty-acid--CoA ligase (ANTEISO15), EC 6.2.1.3
   ATP + Coenzyme A + Fatty acid (Anteiso-C15:0) <-> fa4coa,Anteiso-C15:0 CoA Anteisopentadecanoyl-CoA + AMP + Diphosphate  (cytosol)
   Genes: A13A_RS11390 or WP_032139926.1

109. fatty-acid--CoA ligase (ANTEISO17), EC 6.2.1.3
   ATP + Coenzyme A + Fatty acid (Anteiso-C17:0) <-> fa12coa,Anteiso-C17:0 CoA Anteisoheptadecanoyl-CoA + AMP + Diphosphate  (cytosol)
   Genes: WP_032139926.1 or A13A_RS11390

110. fatty-acid--CoA ligase (ISO14), EC 6.2.1.3
   ATP + Coenzyme A + Fatty acid (Iso-C14:0) <-> AMP + fa1coa,Iso-C14:0 CoA Isotetradecanoyl-CoA + Diphosphate  (cytosol)
   Genes: WP_032139926.1 or A13A_RS11390

111. fatty-acid--CoA ligase (ISO15), EC 6.2.1.3
   ATP + Coenzyme A + Fatty acid (Iso-C15:0) <-> AMP + fa3coa,Iso-C15:0 CoA Isopentadecanoyl-CoA + Diphosphate  (cytosol)
   Genes: A13A_RS11390 or WP_032139926.1

112. fatty-acid--CoA ligase (ISO16), EC 6.2.1.3
   ATP + Coenzyme A + Fatty acid (iso-C16:0) <-> AMP + fa6coa,Iso-C16:0 CoA Isohexadecanoyl-CoA + Diphosphate  (cytosol)
   Genes: A13A_RS11390 or WP_032139926.1

113. fatty-acid--CoA ligase (ISO17), EC 6.2.1.3
   ATP + Coenzyme A + Fatty acid (Iso-C17:0) <-> AMP + fa11coa, Iso-C17:0 CoA Isoheptadecanoyl-CoA + Diphosphate  (cytosol)
   Genes: A13A_RS11390 or WP_032139926.1

114. 3-hydroxyacyl-CoA dehydrogenase (acetoacetyl-CoA), EC 1.1.1.35
   Acetoacetyl-CoA + proton + Nicotinamide adenine dinucleotide - reduced <-> (S)-3-hydroxybutanoyl-CoA(4-) + Nicotinamide adenine dinucleotide  (cytosol)
   Genes: ((A13A_RS25235 or A13A_RS07625) and unknown gene) or (A13A_RS07625 or A13A_RS25235)

115. 3-hydroxyacyl-CoA dehydratase (3-hydroxybutanoyl-CoA), EC 4.2.1.17
   (S)-3-hydroxybutanoyl-CoA(4-) <-> crotonoyl-CoA(4-) + Water  (cytosol)
   Genes: A13A_RS07625 or A13A_RS25235

116. 3-hydroxyacyl-CoA dehydrogenase (3-oxohexanoyl-CoA), EC 1.1.1.35
   3-Oxohexanoyl-CoA + proton + Nicotinamide adenine dinucleotide - reduced <-> (S)-3-Hydroxyhexanoyl-CoA + Nicotinamide adenine dinucleotide  (cytosol)
   Genes: (unknown gene and (A13A_RS07625 or A13A_RS25235)) or (A13A_RS25235 or A13A_RS07625)

117. 3-hydroxyacyl-CoA dehydrogenase (3-oxooctanoyl-CoA), EC 1.1.1.35
   3-Oxooctanoyl-CoA + proton + Nicotinamide adenine dinucleotide - reduced <-> (S)-3-Hydroxyoctanoyl-CoA + Nicotinamide adenine dinucleotide  (cytosol)
   Genes: (unknown gene and (A13A_RS25235 or A13A_RS07625)) or (A13A_RS07625 or A13A_RS25235)

118. 3-hydroxyacyl-CoA dehydratase (3-hydroxyoctanoyl-CoA), EC 4.2.1.17
   (S)-3-Hydroxyoctanoyl-CoA <-> Water + trans-Oct-2-enoyl-CoA  (cytosol)
   Genes: A13A_RS07625 or A13A_RS25235

119. 3-hydroxyacyl-CoA dehydrogenase (3-oxodecanoyl-CoA), EC 1.1.1.35
   3-Oxodecanoyl-CoA + proton + Nicotinamide adenine dinucleotide - reduced <-> (S)-3-Hydroxydecanoyl-CoA + Nicotinamide adenine dinucleotide  (cytosol)
   Genes: (unknown gene and (A13A_RS07625 or A13A_RS25235)) or (A13A_RS07625 or A13A_RS25235)

120. 3-hydroxyacyl-CoA dehydratase (3-hydroxydecanoyl-CoA), EC 4.2.1.17
   (S)-3-Hydroxydecanoyl-CoA <-> trans-Dec-2-enoyl-CoA + Water  (cytosol)
   Genes: A13A_RS25235 or A13A_RS07625

121. 3-hydroxyacyl-CoA dehydrogenase (3-oxododecanoyl-CoA), EC 1.1.1.35
   3-Oxododecanoyl-CoA + proton + Nicotinamide adenine dinucleotide - reduced <-> (S)-3-Hydroxydodecanoyl-CoA + Nicotinamide adenine dinucleotide  (cytosol)
   Genes: (unknown gene and (A13A_RS25235 or A13A_RS07625)) or (A13A_RS07625 or A13A_RS25235)

122. 3-hydroxyacyl-CoA dehydratase (3-hydroxydodecanoyl-CoA), EC 4.2.1.17
   (S)-3-Hydroxydodecanoyl-CoA <-> trans-Dodec-2-enoyl-CoA + Water  (cytosol)
   Genes: A13A_RS07625 or A13A_RS25235

123. 3-hydroxyacyl-CoA dehydrogenase (3-oxotetradecanoyl-CoA), EC 1.1.1.35
   3-Oxotetradecanoyl-CoA + proton + Nicotinamide adenine dinucleotide - reduced <-> (S)-3-Hydroxytetradecanoyl-CoA + Nicotinamide adenine dinucleotide  (cytosol)
   Genes: ((A13A_RS25235 or A13A_RS07625) and unknown gene) or (A13A_RS25235 or A13A_RS07625)

124. 3-hydroxyacyl-CoA dehydratase (3-hydroxytetradecanoyl-CoA), EC 4.2.1.17
   (S)-3-Hydroxytetradecanoyl-CoA <-> Water + trans-Tetradec-2-enoyl-CoA  (cytosol)
   Genes: A13A_RS07625 or A13A_RS25235

125. 3-hydroxyacyl-CoA dehydrogenase (3-oxohexadecanoyl-CoA), EC 1.1.1.35
   3-oxopalmitoyl-CoA(4-) + proton + Nicotinamide adenine dinucleotide - reduced <-> (S)-3-Hydroxyhexadecanoyl-CoA + Nicotinamide adenine dinucleotide  (cytosol)
   Genes: ((A13A_RS07625 or A13A_RS25235) and unknown gene) or (A13A_RS25235 or A13A_RS07625)

126. 3-hydroxyacyl-CoA dehydratase (3-hydroxyhexadecanoyl-CoA), EC 4.2.1.17
   (S)-3-Hydroxyhexadecanoyl-CoA <-> Water + trans-Hexadec-2-enoyl-CoA  (cytosol)
   Genes: A13A_RS25235 or A13A_RS07625

127. 3-hydroxyadipyl-CoA dehydrogenase (NADH), EC 1.1.1.35
   (3S)-3-Hydroxyadipyl-CoA + Nicotinamide adenine dinucleotide -> proton + Nicotinamide adenine dinucleotide - reduced + 3-Oxoadipyl-CoA  (cytosol)
   Genes: (unknown gene and (A13A_RS25235 or A13A_RS07625)) or (A13A_RS07625 or A13A_RS25235)

128. Palmitoyl Coenzyme A Hydrolase
   docosanoylcoa + Water <-> Coenzyme A + Behenic acid + proton  (cytosol)
   Genes: A13A_RS18215 or A13A_RS09080

129. Palmitoyl Coenzyme A Hydrolase, EC 3.1.2.2
   Water + tetracosanoyl-CoA (n-C24:0CoA) <-> Coenzyme A + proton + lignocerate  (cytosol)
   Genes: A13A_RS09080 or A13A_RS18215

130. RE3237
   Water + nervonyl coenzyme A <-> Coenzyme A + proton + nervonate  (cytosol)
   Genes: A13A_RS18215 or A13A_RS09080

131. RE3238
   11-cis-eicosenoyl-CoA + Water <-> Eicosenoic acid + Coenzyme A + proton  (cytosol)
   Genes: A13A_RS09080 or A13A_RS18215

132. RE3239
   cis-13-docosenoyl-CoA + Water <-> Coenzyme A + docosenoic acid (C22:1) + proton  (cytosol)
   Genes: A13A_RS09080 or A13A_RS18215